SRR9220300.asm1 (Gibbons-Lab/2021_microbiome_course_data): Methionine Metabolism
Organism: an organism or community that the file does not name
27 reactions and 17 genes.
The model file names no subsystems; reactions are grouped by the subsystem or pathway that their identifiers have in BiGG, VMH, KEGG or MetaCyc, so a group may be only a fragment of its pathway.

1. Acireductone dioxygenase, EC 1.13.11.54
   1,2-Dihydroxy-5-(methylthio)pent-1-en-3-one + O2 -> 4-Methylthio-2-oxobutanoate + Formate + H+  (cytosol)
   Rhea 24504, 24505; KEGG R07364; MetaNetX MNXR95227

2. Methionine transaminase, EC 2.6.1.5, 2.6.1.57
   4-Methylthio-2-oxobutanoate + L-Glutamate <-> 2-Oxoglutarate + H+ + L-Methionine  (cytosol)
   Genes: k141_79_22
   Rhea 25796, 25797; KEGG R07396; MetaNetX MNXR95923

3. Methionine adenosyltransferase, EC 2.5.1.6
   ATP + H2O + L-Methionine -> S-Adenosyl-L-methionine + Phosphate + Diphosphate  (cytosol)
   Genes: k141_27_66
   Rhea 21080, 21081; KEGG R00177; MetaNetX MNXR101407

4. Cytosine 5 methyltransferase, EC 2.1.1.37
   S-Adenosyl-L-methionine + Cytosine <-> 5-Methylcytosine + S-Adenosyl-L-homocysteine + H+  (cytosol)
   MetaNetX MNXR97062

5. S-adenosylhomocysteine nucleosidase, EC 3.2.2.9
   S-Adenosyl-L-homocysteine + H2O -> Adenine + S-Ribosyl-L-homocysteine  (cytosol)
   Genes: k141_72_109 or k141_73_154
   Rhea 17805, 17806; KEGG R00194; MetaNetX MNXR95625

6. S-ribosylhomocysteine cleavage enzyme, EC 4.4.1.21
   S-Ribosyl-L-homocysteine -> 4,5-dihydroxy-2,3-pentanedione + L-Homocysteine  (cytosol)
   Genes: k141_73_159
   Rhea 17753, 17754; KEGG R01291; MetaNetX MNXR104026

7. Adenosylhomocysteinase, EC 3.3.1.1
   S-Adenosyl-L-homocysteine + H2O <-> Adenosine + L-Homocysteine  (cytosol)
   Genes: k141_73_122
   Rhea 21708, 21709; KEGG R00192; MetaNetX MNXR95492

8. Cystathionine beta synthase, EC 4.2.1.22
   L-Homocysteine + L-Serine -> L-Cystathionine + H2O  (cytosol)
   Genes: k141_73_163
   Rhea 10112, 10113; KEGG R01290; MetaNetX MNXR97019

9. Cystathionine g lyase, EC 4.4.1.1
   L-Cystathionine + H2O -> 2-Oxobutanoate + L-Cysteine + Ammonium  (cytosol)
   Genes: k141_15_46 or k141_41_18 or k141_73_162
   Rhea 14005, 14006; KEGG R01001; MetaNetX MNXR97012

10. Metb1 (rev), EC 2.5.1.48
   O Acetyl L homoserine + L-Cysteine <-> Acetate + L-Cystathionine + H+  (cytosol)
   Genes: k141_15_46
   Rhea 30931, 30932; KEGG R03217; MetaNetX MNXR95637

11. HCYSS2
   Acetate + H+ + L-Homocysteine + Sulfite + Oxidized thioredoxin -> O Acetyl L homoserine + Reduced thioredoxin + Thiosulfate  (cytosol)
   Genes: k141_57_33

12. O acetylhomoserine  thiol  lyase, EC 2.5.1.49
   O Acetyl L homoserine + Methanethiol -> Acetate + H+ + L-Methionine  (cytosol)
   Genes: k141_57_33
   Rhea 10048, 10049; KEGG R00651; MetaNetX MNXR95634

13. Methionine g lyase, EC 4.4.1.11
   H2O + L-Methionine -> 2-Oxobutanoate + Methanethiol + Ammonium  (cytosol)
   Genes: k141_15_46 or k141_57_33 or k141_73_162
   Rhea 23800, 23801; KEGG R00654; MetaNetX MNXR101474

14. Methionine oxidation 2 (spontaneous)
   Hydrogen peroxide + L-Methionine -> H2O + L-methionine-R-sulfoxide  (cytosol)
   Genes: none (spontaneous)
   MetaNetX MNXR138590

15. L-methionine-R-sulfoxide reductase, EC 1.8.4.14
   L-methionine-R-sulfoxide + Reduced thioredoxin -> H2O + L-Methionine + Oxidized thioredoxin  (cytosol)
   Genes: k141_38_2
   KEGG R07608; MetaNetX MNXR138594

16. MS_1
   L-Homocysteine + 5 Methyltetrahydropteroyltri L glutamate C25H36N8O12 <-> Tetrahydropteroyltri L glutamate C24H34N8O12 + L-Methionine  (cytosol)
   Genes: k141_73_37

17. O acetylhomoserine  thiol  lyase, EC 2.5.1.49
   O Acetyl L homoserine + Hydrogen sulfide -> Acetate + H+ + L-Homocysteine  (cytosol)
   Genes: k141_15_46 or k141_57_33 or k141_73_162
   Rhea 27822, 27823; KEGG R01287; MetaNetX MNXR95631

18. Homocysteine S-methyltransferase, EC 2.1.1.10
   S-Adenosyl-L-methionine + L-Homocysteine -> S-Adenosyl-L-homocysteine + H+ + L-Methionine  (cytosol)
   Genes: k141_54_25
   Rhea 21820, 21821; KEGG R00650; MetaNetX MNXR100577

19. O succinylhomoserine lyase  H2S, EC 2.5.1.-, 2.5.1.48
   Hydrogen sulfide + O-Succinyl-L-homoserine <-> L-Homocysteine + Succinate + H+  (cytosol)
   Genes: k141_15_46 or k141_73_162
   Rhea 27826, 27827; KEGG R01288; MetaNetX MNXR104382

20. O-succinylhomoserine lyase (H2S), EC 2.5.1.-, 2.5.1.48
   Hydrogen sulfide + O-Succinyl-L-homoserine <-> H+ + L-Homocysteine + Succinate  (cytosol)
   Genes: k141_15_46 or k141_57_33
   Rhea 27826, 27827; KEGG R01288; MetaNetX MNXR104382

21. Methionine synthase, EC 2.1.1.13
   5-Methyltetrahydrofolate + L-Homocysteine -> H+ + L-Methionine + 5,6,7,8-Tetrahydrofolate  (cytosol)
   Rhea 11172, 11173; KEGG R00946; MetaNetX MNXR101481

22. L-methionine-S-oxide reductase, EC 1.8.4.13, 1.8.4.14
   L-Methionine Sulfoxide + Reduced thioredoxin -> H2O + L-Methionine + Oxidized thioredoxin  (cytosol)
   Genes: k141_38_2
   KEGG R02025; MetaNetX MNXR101484

23. Cystathionine b-lyase, EC 4.4.1.8
   L-Cystathionine + H2O -> L-Homocysteine + Ammonium + Pyruvate  (cytosol)
   Genes: k141_15_46 or k141_49_27 or k141_68_20
   Rhea 13965, 13966; KEGG R01286; MetaNetX MNXR96469

24. O-succinylhomoserine lyase (L-cysteine), EC 2.5.1.48
   L-Cysteine + O-Succinyl-L-homoserine -> L-Cystathionine + H+ + Succinate  (cytosol)
   Genes: k141_15_46 or k141_57_33 or k141_73_162
   Rhea 20397, 20398; KEGG R03260; MetaNetX MNXR104380

25. Homoserine O trans acetylase, EC 2.3.1.31
   Acetyl-CoA + L-Homoserine -> O Acetyl L homoserine + CoA  (cytosol)
   Genes: k141_57_33 or k141_72_64
   Rhea 13701, 13702; KEGG R01776; MetaNetX MNXR100736

26. Homoserine O-succinyltransferase, EC 2.3.1.46
   L-Homoserine + Succinyl-CoA -> CoA + O-Succinyl-L-homoserine  (cytosol)
   Genes: k141_72_64
   Rhea 22008, 22009; KEGG R01777; MetaNetX MNXR100741

27. O succinylhomoserine lyase  elimination   reversible, EC 2.5.1.48, 4.2.99.9
   H2O + O-Succinyl-L-homoserine -> 2-Oxobutanoate + H+ + Ammonium + Succinate  (cytosol)
   Genes: k141_15_46 or k141_73_162
   KEGG R00999; MetaNetX MNXR104384

Genes: k141_72_109, k141_73_154, k141_73_122, k141_57_33, k141_15_46, k141_73_162, k141_79_22, k141_41_18, k141_49_27, k141_68_20, k141_73_163, k141_54_25, k141_72_64, k141_27_66, k141_38_2, k141_73_37, k141_73_159